A KEGG organism pathway
Organism: Enterococcus durans (Prokaryotes > Bacteria > Bacilli > Enterococcus)
The steps and any description are KEGG's general ones. This genome's genes are matched to them by orthology.
Only part of this genome's gene assignments is listed here.

Reaction sequence 1
Step 1: D-Fructose 6-phosphate => D-Glucosamine 6-phosphate. L-Glutamine + D-Fructose 6-phosphate <=> L-Glutamate + D-Glucosamine 6-phosphate (R00768, EC 2.6.1.16). Catalysed by glutamine---fructose-6-phosphate transaminase (isomerizing): LIU_09480.
Step 2: D-Glucosamine 6-phosphate => alpha-D-Glucosamine 1-phosphate. alpha-D-Glucosamine 1-phosphate <=> D-Glucosamine 6-phosphate (R02060, EC 5.4.2.10). Catalysed by phosphoglucosamine mutase: LIU_09490.
Step 3: alpha-D-Glucosamine 1-phosphate => N-Acetyl-alpha-D-glucosamine 1-phosphate. Acetyl-CoA + alpha-D-Glucosamine 1-phosphate <=> CoA + N-Acetyl-alpha-D-glucosamine 1-phosphate (R05332, EC 2.3.1.157). Catalysed by bifunctional UDP-N-acetylglucosamine pyrophosphorylase / glucosamine-1-phosphate N-acetyltransferase: LIU_02150.
Step 4: N-Acetyl-alpha-D-glucosamine 1-phosphate => UDP-N-acetyl-alpha-D-glucosamine. UTP + N-Acetyl-alpha-D-glucosamine 1-phosphate <=> Diphosphate + UDP-N-acetyl-alpha-D-glucosamine (R00416, EC 2.7.7.23). Catalysed by bifunctional UDP-N-acetylglucosamine pyrophosphorylase / glucosamine-1-phosphate N-acetyltransferase: LIU_02150.
Step 5: UDP-N-acetyl-alpha-D-glucosamine => UDP-N-acetyl-3-(1-carboxyvinyl)-D-glucosamine. Phosphoenolpyruvate + UDP-N-acetyl-alpha-D-glucosamine <=> UDP-N-acetyl-3-(1-carboxyvinyl)-D-glucosamine + Orthophosphate (R00660, EC 2.5.1.7). Catalysed by UDP-N-acetylglucosamine 1-carboxyvinyltransferase: LIU_11035, LIU_11780.
Step 6: UDP-N-acetyl-3-(1-carboxyvinyl)-D-glucosamine => UDP-N-acetylmuramate. UDP-N-acetylmuramate + NAD+ <=> UDP-N-acetyl-3-(1-carboxyvinyl)-D-glucosamine + NADH + H+ (R03191, EC 1.3.1.98). Catalysed by UDP-N-acetylmuramate dehydrogenase: murB (LIU_04835). Alternatively: UDP-N-acetylmuramate + NADP+ <=> UDP-N-acetyl-3-(1-carboxyvinyl)-D-glucosamine + NADPH + H+ (R03192, EC 1.3.1.98). Catalysed by UDP-N-acetylmuramate dehydrogenase: murB.

Reaction sequence 2
Step 1: D-Glucose 1-phosphate => dTDP-glucose. dTTP + D-Glucose 1-phosphate <=> Diphosphate + dTDP-glucose (R02328, EC 2.7.7.24). Catalysed by glucose-1-phosphate thymidylyltransferase: LIU_05415.
Step 2: dTDP-glucose => dTDP-4-oxo-6-deoxy-D-glucose. dTDP-glucose <=> dTDP-4-oxo-6-deoxy-D-glucose + H2O (R06513, EC 4.2.1.46). Catalysed by dTDP-glucose 4,6-dehydratase: LIU_05425.
Step 3: dTDP-4-oxo-6-deoxy-D-glucose <=> dTDP-4-dehydro-beta-L-rhamnose (R06514, EC 5.1.3.13). Catalysed by dTDP-4-dehydrorhamnose 3,5-epimerase: LIU_05420.
Step 4: dTDP-4-dehydro-beta-L-rhamnose => dTDP-L-rhamnose. dTDP-L-rhamnose + NADP+ <=> dTDP-4-dehydro-beta-L-rhamnose + NADPH + H+ (R02777, EC 1.1.1.133). Catalysed by dTDP-4-dehydrorhamnose reductase: LIU_05430.

Reaction sequence 3
Step 1: alpha-D-Glucose => alpha-D-Glucose 6-phosphate. ATP + alpha-D-Glucose <=> ADP + alpha-D-Glucose 6-phosphate (R01786, EC 2.7.1.2). Catalysed by glucokinase: LIU_09930.
Step 2: alpha-D-Glucose 6-phosphate => D-Glucose 1-phosphate. D-Glucose 1-phosphate <=> alpha-D-Glucose 6-phosphate (R00959, EC 5.4.2.2). Catalysed by phosphoglucomutase: LIU_10730.
Step 3: D-Glucose 1-phosphate => UDP-glucose. UTP + D-Glucose 1-phosphate <=> Diphosphate + UDP-glucose (R00289, EC 2.7.7.9). Catalysed by UTP--glucose-1-phosphate uridylyltransferase: LIU_10860, LIU_12195.

Reaction sequence 4
Step 1: alpha-D-Galactose => alpha-D-Galactose 1-phosphate. ATP + alpha-D-Galactose <=> ADP + alpha-D-Galactose 1-phosphate (R01092, EC 2.7.1.6). Catalysed by galactokinase: LIU_03775.
Step 2: alpha-D-Galactose 1-phosphate => UDP-alpha-D-galactose. UDP-glucose + alpha-D-Galactose 1-phosphate <=> D-Glucose 1-phosphate + UDP-alpha-D-galactose (R00955, EC 2.7.7.12). Catalysed by UDPglucose--hexose-1-phosphate uridylyltransferase: LIU_09895.

Further reactions
* UDP-N-acetyl-alpha-D-glucosamine <=> UDP-N-acetyl-D-mannosamine (R00420, EC 5.1.3.14). Catalysed by UDP-N-acetylglucosamine 2-epimerase (non-hydrolysing): LIU_02695.
* UDP-glucose <=> UDP-alpha-D-galactose (R00291, EC 5.1.3.2). Catalysed by UDP-glucose 4-epimerase: LIU_05520, LIU_09900.
* alpha-D-Glucose 6-phosphate <=> D-Fructose 6-phosphate (R13199, EC 5.3.1.9). Catalysed by glucose-6-phosphate isomerase: pgi (LIU_10065).

The pathway described above: Biosynthesis of nucleotide sugars - Enterococcus durans
KEGG pathway edu01250
Class: Pathway map

Modules complete in this genome
* UDP-Glc biosynthesis, Glc => UDP-Glc (M00549)
* UDP-Gal biosynthesis, Gal => UDP-Gal (M00554)
* dTDP-L-Rha biosynthesis, Glc-1P => dTDP-L-Rha (M00793)
* UDP-GlcNAc biosynthesis, prokaryotes, Fru-6P => UDP-GlcNAc (M00909)
* UDP-MurNAc biosynthesis, Fru-6P => UDP-MurNAc (M00995)
